AGORA2 Salmonella enterica subsp enterica serovar Agona str 58 E 08: Lipopolysaccharide biosynthesis
Organism: Salmonella enterica subsp enterica serovar Agona str 58 E 08
30 reactions and 32 genes.

reaction | equation | compartment | EC | gene rule | PMID
3-deoxy-D-manno-octulosonic-acid 8-phosphate synthease, reversible | D-Arabinose 5-phosphate + Water + Phosphoenolpyruvate ⇌ 3-Deoxy-D-manno-octulosonate 8-phosphate + hydrogenphosphate | cytosol | 2.5.1.55 | SA58_RS16940 | -
3-deoxy-manno-octulosonate-8-phosphatase | Water + 3-Deoxy-D-manno-octulosonate 8-phosphate → 3-Deoxy-D-manno-2-octulosonate + hydrogenphosphate | cytosol | 3.1.3.45 | SA58_RS15780 | -
3-deoxy-manno-octulosonate cytidylyltransferase | CTP + 3-Deoxy-D-manno-2-octulosonate → CMP-3-deoxy-D-manno-octulosonate + Diphosphate | cytosol | 2.7.7.38 | (SA58_RS20945 or WP_000011576.1) or (SA58_RS25485 or WP_000922422.1) | -
3-deoxy-D-manno-octulosonic acid transferase | CMP-3-deoxy-D-manno-octulosonate + KDO-lipid IV(A) ⇌ CMP + proton + KDO(2)-lipid IV(A) | cytosol | 2.4.99.13 | - | -
Endotoxin Synthesis (lauroyl transferase) | Dodecanoyl-ACP (n-C12:0ACP) + KDO(2)-lipid IV(A) → acyl carrier protein + KDO(2)-lipid IV(A) with laurate | cytosol | 2.3.1.- | WP_000163972.1 or SA58_RS09480 or SA58_RS22200 or SA58_RS17465 | -
Endotoxin Synthesis (myristoyl transferase) | KDO(2)-lipid IV(A) with laurate + Myristoyl-ACP (n-C14:0ACP) → acyl carrier protein + KDO(2)-lipid (A) | cytosol | 2.3.1.- | WP_000448398.1 | -
heptosyltransferase I (LPS core synthesis) | ADP-L-glycero-D-manno-heptose + KDO(2)-lipid (A) → ADP + proton + heptosyl-kdo2-lipidA | cytosol | 2.4.1.- | SA58_RS14190 | -
heptosyltransferase II (LPS core synthesis) | ADP-L-glycero-D-manno-heptose + heptosyl-kdo2-lipidA → ADP + proton + heptosyl-heptosyl-kdo2-lipidA | cytosol | 2.4.1.- | SA58_RS14195 | -
LPS heptose kinase I (LPS core synthesis) | ATP + heptosyl-heptosyl-kdo2-lipidA → ADP + proton + phospho-heptosyl-heptosyl-kdo2-lipidA | cytosol | 2.7.1.166 | SA58_RS14150 | -
heptosyltransferase III (LPS core synthesis) | ADP-L-glycero-D-manno-heptose + phospho-heptosyl-heptosyl-kdo2-lipidA → ADP + proton + heptosyl-phospho-heptosyl-heptosyl-kdo2-lipidA | cytosol | 2.4.1.- | SA58_RS14140 | -
LPS heptose kinase II (LPS core synthesis) | ATP + heptosyl-phospho-heptosyl-heptosyl-kdo2-lipidA → ADP + proton + phospho-heptosyl-phospho-heptosyl-heptosyl-kdo2-lipidA | cytosol | 2.7.1.167 | SA58_RS14170 | -
3-deoxy-D-manno-octulosonic acid transferase III (LPS core biosynthesis) | CMP-3-deoxy-D-manno-octulosonate + phospho-heptosyl-phospho-heptosyl-heptosyl-kdo2-lipidA → CMP + proton + kdo-phospho-heptosyl-phospho-heptosyl-heptosyl-kdo2-lipidA | cytosol | 2.4.99.12 | SA58_RS14175 | -
rhamnosyltransferase I (LPS core biosynthesis) | dTDP-L-rhamnose + kdo-phospho-heptosyl-phospho-heptosyl-heptosyl-kdo2-lipidA → dTDP + proton + inner core oligosaccharide lipid A (E coli) | cytosol | 2.4.1.- | - | -
glucosyltransferase I (LPS core synthesis) | inner core oligosaccharide lipid A (E coli) + UDPglucose → glucosyl-inner core oligosaccharide lipid A + proton + UDP | cytosol | 2.4.1.- | SA58_RS14145 | -
galactosyltransferase I (LPS core synthesis) | glucosyl-inner core oligosaccharide lipid A + UDPglucose → galactosyl-glucosyl-inner core oligosaccharide lipid A + proton + UDP | cytosol | 2.4.1.- | SA58_RS14155 | -
glucosyltransferase II (LPS core synthesis) | galactosyl-glucosyl-inner core oligosaccharide lipid A + UDPglucose → glucosyl-galactosyl-glucosyl-inner core oligosaccharide lipid A + proton + UDP | cytosol | 2.4.1.- | - | -
glucosyltransferase III (LPS core synthesis) | glucosyl-galactosyl-glucosyl-inner core oligosaccharide lipid A + UDPglucose → glucosyl-glucosyl-galactosyl-glucosyl-inner core oligosaccharide lipid A + proton + UDP | cytosol | 2.4.1.- | - | -
heptosyltransferase IV (LPS core synthesis) | ADP-L-glycero-D-manno-heptose + glucosyl-glucosyl-galactosyl-glucosyl-inner core oligosaccharide lipid A → ADP + core oligosaccharide lipid A + proton | cytosol | 2.4.1.56 | SA58_RS14180 | -
3-deoxy-D-manno-octulosonic acid transferase | CMP-3-deoxy-D-manno-octulosonate + 2,3,23-Tetrakis(beta-hydroxymyristoyl)-D-glucosaminyl-1,6-beta-D-glucosamine 1,4-bisphosphate → CMP + proton + KDO-lipid IV(A) | cytosol | 2.4.99.12 | - | -
sedoheptulose 7-phosphate isomerase (reversible) | Sedoheptulose 7-phosphate ⇌ D-Glycero-D-manno-heptose 7-phosphate | cytosol | 5.3.1.- | - | -
D-glycero-D-manno-heptose 7-phosphate kinase | ATP + D-Glycero-D-manno-heptose 7-phosphate → ADP + D-Glycero-D-manno-heptose 1,7-bisphosphate + proton | cytosol | 2.7.1.167, 2.7.7.70 | - | -
D-glycero-D-manno-heptose 1,7-bisphosphate phosphatase | D-Glycero-D-manno-heptose 1,7-bisphosphate + Water → D-Glycero-D-manno-heptose 1-phosphate + hydrogenphosphate | cytosol | 3.1.3.82, 3.1.3.83 | SA58_RS25360 or WP_000830109.1 | -
D-glycero-D-manno-hepose 1-phosphate adenyltransferase | ATP + D-Glycero-D-manno-heptose 1-phosphate + proton → ADP-D-glycero-D-manno-heptose + Diphosphate | cytosol | 2.7.1.167, 2.7.7.70 | - | -
ADP-D-glycero-D-manno-heptose epimerase | ADP-D-glycero-D-manno-heptose → ADP-L-glycero-D-manno-heptose | cytosol | 5.1.3.20 | SA58_RS14200 | -
dTDP-4-dehydrorhamnose reductase, reversible | dTDP-4-dehydro-6-deoxy-L-mannose(2-) + proton + Nicotinamide adenine dinucleotide phosphate - reduced ⇌ dTDP-L-rhamnose + Nicotinamide adenine dinucleotide phosphate | cytosol | 1.1.1.133 | SA58_RS23015 or SA58_RS23015 | -
UDP-3-O-acetylglucosamine deacetylase | Water + UDP-3-O-(3-hydroxytetradecanoyl)-N-acetylglucosamine → Acetate + UDP-3-O-(3-hydroxytetradecanoyl)-D-glucosamine | cytosol | 3.5.1.108 | WP_000595487.1 or SA58_RS25165 | -
UDP-3-O-(3-hydroxymyristoyl)glucosamine acyltransferase | (R)-3-Hydroxytetradecanoyl-[acyl-carrier protein] + UDP-3-O-(3-hydroxytetradecanoyl)-D-glucosamine → acyl carrier protein + proton + UDP-2,3-bis(3-hydroxytetradecanoyl)glucosamine | cytosol | 2.3.1.191 | SA58_RS25465 | -
Lipid A disaccaride synthase | 2,3-Bis(3-hydroxytetradecanoyl)-beta-D-glucosaminyl 1-phosphate + UDP-2,3-bis(3-hydroxytetradecanoyl)glucosamine → proton + Lipid A Disaccharide + UDP | cytosol | 2.4.1.182 | WP_000741214.1 or SA58_RS25450 | -
Tetraacyldisaccharide 4kinase | ATP + Lipid A Disaccharide → ADP + proton + 2,3,23-Tetrakis(beta-hydroxymyristoyl)-D-glucosaminyl-1,6-beta-D-glucosamine 1,4-bisphosphate | cytosol | 2.7.1.130 | WP_000561696.1 or SA58_RS20930 | -
UDP-sugar hydrolase | Water + UDP-2,3-bis(3-hydroxytetradecanoyl)glucosamine → 2 proton + 2,3-Bis(3-hydroxytetradecanoyl)-beta-D-glucosaminyl 1-phosphate + UMP | cytosol | 3.6.1.45 | SA58_RS11015 | -

Genes: SA58_RS14200, WP_000163972.1, SA58_RS09480, SA58_RS22200, SA58_RS17465, WP_000448398.1, SA58_RS14155, SA58_RS14145, SA58_RS25360, WP_000830109.1, SA58_RS14150, SA58_RS14170, SA58_RS14190, SA58_RS14195, SA58_RS14140, SA58_RS14180, SA58_RS20945, WP_000011576.1, SA58_RS25485, WP_000922422.1, SA58_RS15780, SA58_RS16940, WP_000741214.1, SA58_RS25450, SA58_RS14175, SA58_RS23015, WP_000561696.1, SA58_RS20930, SA58_RS25465, WP_000595487.1, SA58_RS25165, SA58_RS11015